Terpenoid backbone biosynthesis in Cutibacterium acnes HL027PA2
Subsystem of AGORA2 Cutibacterium acnes HL027PA2, a genome-scale metabolic model of Cutibacterium acnes HL027PA2, version 2.01. It holds 18 reactions and 16 genes.

- Glyceraldehyde 3-phosphate + H+ + Pyruvate → CO2 + 1-deoxy-D-xylulose 5-phosphate in the cytosol. 1-deoxy-D-xylulose 5-phosphate synthase (EC 4.1.3.37), encoded by 765112.3.507.peg. MetaNetX MNXR55306.
- 1-deoxy-D-xylulose 5-phosphate + H+ + NADPH ⇌ 2-C-methyl-D-erythritol 4-phosphate + NADP+ in the cytosol. 1-deoxy-D-xylulose reductoisomerase, reversible (EC 1.1.1.267), encoded by HMPREF9610_RS04525 or WP_002516931.1. MetaNetX MNXR1818.
- 2-C-methyl-D-erythritol 4-phosphate + CTP + H+ → 4-(cytidine 5-diphospho)-2-C-methyl-D-erythritol + Diphosphate in the cytosol. 2-C-methyl-D-erythritol 4-phosphate cytidylyltransferase (EC 2.7.7.60), encoded by WP_002517178.1 or HMPREF9610_RS00960. MetaNetX MNXR69431.
- 4-(cytidine 5-diphospho)-2-C-methyl-D-erythritol + ATP → 2-phospho-4-(cytidine 5-diphospho)-2-C-methyl-D-erythritol + ADP + H+ in the cytosol. 4-(cytidine 5-diphospho)-2-C-methyl-D-erythritol kinase (EC 2.7.1.148), encoded by HMPREF9610_RS00130. MetaNetX MNXR1102.
- 2-phospho-4-(cytidine 5-diphospho)-2-C-methyl-D-erythritol → 2-C-methyl-D-erythritol 2,4-cyclodiphosphate + CMP in the cytosol. 2-C-methyl-D-erythritol 2,4-cyclodiphosphate synthase (EC 4.6.1.12), encoded by HMPREF9610_RS00955 or WP_002518734.1. MetaNetX MNXR3474.
- 2-C-methyl-D-erythritol 2,4-cyclodiphosphate + NADH → 1-hydroxy-2-methyl-2-(E)-butenyl 4-diphosphate + H2O + NAD+ in the cytosol. 2C-methyl-D-erythritol 2,4 cyclodiphosphate dehydratase (EC 1.17.7.1), encoded by HMPREF9610_RS04505. MetaNetX MNXR55700.
- 1-hydroxy-2-methyl-2-(E)-butenyl 4-diphosphate + H+ + NADH → Dimethylallyl diphosphate + H2O + NAD+ in the cytosol. 1-hydroxy-2-methyl-2-(E)-butenyl 4-diphosphate reductase (dmpp) (EC 1.17.1.2), encoded by HMPREF9610_RS06370 or WP_002515204.1. MetaNetX MNXR68731.
- 1-hydroxy-2-methyl-2-(E)-butenyl 4-diphosphate + H+ + NADPH ⇌ Dimethylallyl diphosphate + H2O + NADP+ in the cytosol. 4-hydroxy-3-methylbut-2-enyl diphosphate reductase (NADP), reversible (EC 1.17.1.2), encoded by HMPREF9610_RS06370 or WP_002515204.1. MetaNetX MNXR71767.
- Dimethylallyl diphosphate + Leachianone G ⇌ Diphosphate + Sophoraflavanone G in the cytosol. dimethylallyl-diphosphate:leachianone-G 2-dimethylallyltransferase, encoded by HMPREF9610_RS08415.
- Dimethylallyl diphosphate + Naringenin ⇌ Flavaprenin + Diphosphate in the cytosol. dimethylallyl-diphosphate:naringenin 8-dimethylallyltransferase, encoded by WP_002515366.1 or HMPREF9610_RS06075.
- 1-hydroxy-2-methyl-2-(E)-butenyl 4-diphosphate + H+ + NADH → H2O + Isopentenyl diphosphate + NAD+ in the cytosol. 1-hydroxy-2-methyl-2-(E)-butenyl 4-diphosphate reductase (ipdp) (EC 1.17.1.2), encoded by WP_002515204.1 or HMPREF9610_RS06370. MetaNetX MNXR55660.
- 2-trans,6-trans,10-trans-geranylgeranyl diphosphate(3-) + Isopentenyl diphosphate → all-trans-Pentaprenyl diphosphate + Diphosphate in the cytosol. geranylgeranyltranstransferase (EC 2.5.1.81), encoded by HMPREF9610_RS06210. MetaNetX MNXR71442.
- Isopentenyl diphosphate + all-trans-Pentaprenyl diphosphate → all-trans-Hexaprenyl diphosphate + Diphosphate in the cytosol. trans-pentaprenyltranstransferase (EC 2.5.1.90), encoded by HMPREF9610_RS06210. MetaNetX MNXR74519.
- all-trans-Hexaprenyl diphosphate + Isopentenyl diphosphate → all-trans-Heptaprenyl diphosphate + Diphosphate in the cytosol. trans-hexaprenyltranstransferase (EC 2.5.1.30), encoded by HMPREF9610_RS06210. MetaNetX MNXR69238.
- all-trans-Heptaprenyl diphosphate + Isopentenyl diphosphate → all-trans-Octaprenyl diphosphate + Diphosphate in the cytosol. all-trans-Heptaprenyltransferase (EC 2.5.1.90), encoded by HMPREF9610_RS06210. MetaNetX MNXR74518.
- Isopentenyl diphosphate + all-trans-Octaprenyl diphosphate → all-trans-Nonaprenyl diphosphate; solanesyl diphosphate + Diphosphate in the cytosol. All-trans-Octaprenyltransferase, encoded by HMPREF9610_RS06210. MetaNetX MNXR75035.
- 1-hydroxy-2-methyl-2-(E)-butenyl 4-diphosphate + H+ + NADPH → H2O + Isopentenyl diphosphate + NADP+ in the cytosol. isopentenyl-diphosphateNAD(P)+ oxidoreductase (EC 1.17.1.2), encoded by HMPREF9610_RS06370 or WP_002515204.1. MetaNetX MNXR57060.
- H2O + O2 + Prenyl-L-cysteine → L-cysteine + Hydrogen peroxide + Prenal in the cytosol. S-prenyl-L-cysteine:oxygen oxidoreductase, encoded by WP_002515122.1.

Genes: HMPREF9610_RS00130, HMPREF9610_RS06370, WP_002515204.1, HMPREF9610_RS04525, WP_002516931.1, 765112.3.507.peg, HMPREF9610_RS06210, HMPREF9610_RS08415, HMPREF9610_RS04505, HMPREF9610_RS00955, WP_002518734.1, WP_002517178.1, HMPREF9610_RS00960, WP_002515366.1, HMPREF9610_RS06075, WP_002515122.1